iJDZ836_all (Fxe/biomodels): Reactions with no subsystem (part 1 of 5)
Organism: Neurospora crassa OR74A
1100 reactions and 658 genes.

- 1-18:1-2-18:2-phosphatidylcholine + H2O => choline + 1-18:1-2-18:2-phosphatidate + H+ in the cytosol. RXN2T-186, encoded by NCU06342 or NCU10400 or NCU03955.
- ATP + choline => ADP + phosphoryl-choline + H+ in the cytosol. CHOLINE-KINASE-RXN, encoded by NCU03176.
- 0.00640584 3-phospho-L-serine + 48.0246 ATP + 0.119 N,N'-diacetylchitobiose + 0.2485 1,3-beta-D-glucan + 0.0324 CTP + 0.3634 L-alanyl-tRNAala + 0.2576 L-arginyl-tRNAarg + 0.1564 L-asparaginyl-tRNAasn + 0.2346 L-aspartyl-tRNAasp + 0.046 L-cysteinyl-tRNAcys + 0.1794 L-glutaminyl-tRNAgln + 0.2714 L-glutamyl-tRNAGlu + 0.299 glycyl-tRNAgly + 0.1012 L-histidyl-tRNAhis + 0.184 L-isoleucyl-tRNAile + 0.3496 L-leucyl-tRNAleu + 0.2116 L-lysyl-tRNAlys + 0.092 L-methionyl-tRNAmet + 0.1426 L-phenylalanyl-tRNAphe + 0.2714 L-prolyl-tRNApro + 0.345 L-seryl-tRNAser + 0.253 L-threonyl-tRNAthr + 0.0552 L-tryptophanyl-tRNAtrp + 0.1058 L-tyrosyl-tRNAtyr + 0.253 L-valyl-tRNAval + 0.0091512 1D-myo-inositol (1)-monophosphate + 0.0053 dATP + 0.005 dCTP + 0.005 dGTP + FADH2 + 0.125327 sn-glycerol-3-phosphate + 0.0348 GTP + 0.019656 lanosterol + 0.136398 linoleate + 0.0176551 alpha-linolenate + 0.0491933 oleate + 0.0541483 palmitate + 0.0475862 phosphoryl-choline + 0.0274536 phosphoryl-ethanolamine + 0.0124322 stearate + 0.0053 dTTP + 0.2905 UDP-alpha-N-acetyl-D-glucosamine + 0.0282 UTP + 48 H2O => 48 ADP + 0.3634 tRNAala + 0.2576 tRNAarg + 0.1564 tRNAasn + 0.2346 tRNAasp + 0.046 tRNAcys + FAD + 0.1794 tRNAgln + 0.2714 tRNAGlu + 0.299 tRNAgly + 0.1012 tRNAhis + 0.184 tRNAile + 0.3496 tRNAleu + 0.2116 tRNAlys + 0.092 tRNAmet + 0.1426 tRNAphe + 0.2714 tRNApro + 48 phosphate + 0.345 tRNAser + 0.253 tRNAthr + 0.0552 tRNAtrp + 0.1058 tRNAtyr + 0.253 tRNAval in the cytosol. biomass, no gene assigned.
- tRNAala + ATP + L-alanine + H+ => AMP + L-alanyl-tRNAala + diphosphate in the cytosol. ALANINE--TRNA-LIGASE-RXN, encoded by NCU02566.
- 0.79 L-alanyl-tRNAala + 0.56 L-arginyl-tRNAarg + 0.34 L-asparaginyl-tRNAasn + 0.51 L-aspartyl-tRNAasp + 0.1 L-cysteinyl-tRNAcys + 0.39 L-glutaminyl-tRNAgln + 0.59 L-glutamyl-tRNAGlu + 0.65 glycyl-tRNAgly + 0.22 L-histidyl-tRNAhis + 0.4 L-isoleucyl-tRNAile + 0.76 L-leucyl-tRNAleu + 0.46 L-lysyl-tRNAlys + 0.2 L-methionyl-tRNAmet + 0.31 L-phenylalanyl-tRNAphe + 0.59 L-prolyl-tRNApro + 0.75 L-seryl-tRNAser + 0.55 L-threonyl-tRNAthr + 0.12 L-tryptophanyl-tRNAtrp + 0.23 L-tyrosyl-tRNAtyr + 0.55 L-valyl-tRNAval => 0.79 tRNAala + 0.56 tRNAarg + 0.34 tRNAasn + 0.51 tRNAasp + 0.1 tRNAcys + 0.39 tRNAgln + 0.59 tRNAGlu + 0.65 tRNAgly + 0.22 tRNAhis + 0.4 tRNAile + 0.76 tRNAleu + 0.46 tRNAlys + 0.2 tRNAmet + 0.31 tRNAphe + POLYPEPTIDE-bm + 0.59 tRNApro + 0.75 tRNAser + 0.55 tRNAthr + 0.12 tRNAtrp + 0.23 tRNAtyr + 0.55 tRNAval in the cytosol. ProteinComposition, no gene assigned.
- L-arginine + tRNAarg + ATP + H+ => AMP + L-arginyl-tRNAarg + diphosphate in the cytosol. ARGININE--TRNA-LIGASE-RXN, encoded by NCU08195.
- 0.00621068 3-phospho-L-serine + 48.0246 ATP + 0.119 N,N'-diacetylchitobiose + 0.00084 neurosporaxanthin + 0.00168 beta-carotene + 0.2485 1,3-beta-D-glucan + 0.0015075 omega-hydroxy tetracosanoate + 0.0001005 18-hydroxystearate + 0.001206 20-hydroxyicosanoate + 0.0324 CTP + 0.3634 L-alanyl-tRNAala + 0.2576 L-arginyl-tRNAarg + 0.1564 L-asparaginyl-tRNAasn + 0.2346 L-aspartyl-tRNAasp + 0.046 L-cysteinyl-tRNAcys + 0.1794 L-glutaminyl-tRNAgln + 0.2714 L-glutamyl-tRNAGlu + 0.299 glycyl-tRNAgly + 0.1012 L-histidyl-tRNAhis + 0.184 L-isoleucyl-tRNAile + 0.3496 L-leucyl-tRNAleu + 0.2116 L-lysyl-tRNAlys + 0.092 L-methionyl-tRNAmet + 0.1426 L-phenylalanyl-tRNAphe + 0.2714 L-prolyl-tRNApro + 0.345 L-seryl-tRNAser + 0.253 L-threonyl-tRNAthr + 0.0552 L-tryptophanyl-tRNAtrp + 0.1058 L-tyrosyl-tRNAtyr + 0.253 L-valyl-tRNAval + 0.0126579 1D-myo-inositol (1)-monophosphate + 0.0053 dATP + 0.005 dCTP + 0.005 dGTP + 0.00201 sphinganine + 0.017808 ergosterol + FADH2 + 0.121509 sn-glycerol-3-phosphate + 0.0348 GTP + 0.132343 linoleate + 0.0171507 alpha-linolenate + 0.0478286 oleate + 0.0528001 palmitate + 0.0461365 phosphoryl-choline + 0.0266172 phosphoryl-ethanolamine + 0.000134 4-hydroxysphinganine + 0.001608 sphingosine + 0.012288 stearate + 3.35e-05 lignocerate + 0.0053 dTTP + 0.2905 UDP-alpha-N-acetyl-D-glucosamine + 0.0282 UTP + 48 H2O => 48 ADP + 0.3634 tRNAala + 0.2576 tRNAarg + 0.1564 tRNAasn + 0.2346 tRNAasp + 0.046 tRNAcys + FAD + 0.1794 tRNAgln + 0.2714 tRNAGlu + 0.299 tRNAgly + 0.1012 tRNAhis + 0.184 tRNAile + 0.3496 tRNAleu + 0.2116 tRNAlys + 0.092 tRNAmet + 0.1426 tRNAphe + 0.2714 tRNApro + 48 phosphate + 0.345 tRNAser + 0.253 tRNAthr + 0.0552 tRNAtrp + 0.1058 tRNAtyr + 0.253 tRNAval in the cytosol. FullBiomassComposition, no gene assigned.
- L-asparagine + tRNAasn + ATP + H+ => AMP + L-asparaginyl-tRNAasn + diphosphate in the cytosol. ASPARAGINE--TRNA-LIGASE-RXN, encoded by NCU06866 or NCU06457.
- tRNAasp + ATP + L-aspartate + H+ => AMP + L-aspartyl-tRNAasp + diphosphate in the cytosol. ASPARTATE--TRNA-LIGASE-RXN, encoded by NCU02585 or NCU00915 or NCU07082.
- ATP + L-cysteine + tRNAcys + H+ => AMP + L-cysteinyl-tRNAcys + diphosphate in the cytosol. CYSTEINE--TRNA-LIGASE-RXN, encoded by NCU05642.
- ATP + L-glutamine + tRNAgln + H+ => AMP + L-glutaminyl-tRNAgln + diphosphate in the cytosol. GLUTAMINE--TRNA-LIGASE-RXN, encoded by NCU07926.
- ATP + L-glutamate + tRNAGlu + H+ => AMP + L-glutamyl-tRNAGlu + diphosphate in the cytosol. GLURS-RXN, encoded by NCU08894 or NCU00466.
- ATP + glycine + tRNAgly + H+ => AMP + glycyl-tRNAgly + diphosphate in the cytosol. GLYCINE--TRNA-LIGASE-RXN, encoded by NCU00405.
- ATP + L-histidine + tRNAhis + H+ => AMP + L-histidyl-tRNAhis + diphosphate in the cytosol. HISTIDINE--TRNA-LIGASE-RXN, encoded by NCU06914.
- ATP + L-isoleucine + tRNAile + H+ => AMP + L-isoleucyl-tRNAile + diphosphate in the cytosol. ISOLEUCINE--TRNA-LIGASE-RXN, encoded by NCU03575 or NCU00920.
- ATP + L-leucine + tRNAleu + H+ => AMP + L-leucyl-tRNAleu + diphosphate in the cytosol. LEUCINE--TRNA-LIGASE-RXN, encoded by leu-6 [NCU09463].
- ATP + L-lysine + tRNAlys + H+ => AMP + L-lysyl-tRNAlys + diphosphate in the cytosol. LYSINE--TRNA-LIGASE-RXN, encoded by NCU00931 or NCU04020.
- ATP + L-methionine + tRNAmet + H+ => AMP + L-methionyl-tRNAmet + diphosphate in the cytosol. METHIONINE--TRNA-LIGASE-RXN, encoded by NCU03759 or NCU07451.
- ATP + L-phenylalanine + tRNAphe + H+ => AMP + L-phenylalanyl-tRNAphe + diphosphate in the cytosol. PHENYLALANINE--TRNA-LIGASE-RXN, encoded by NCU01512 or (NCU05095 and NCU08888).
- ATP + L-proline + tRNApro + H+ => AMP + L-prolyl-tRNApro + diphosphate in the cytosol. PROLINE--TRNA-LIGASE-RXN, encoded by NCU04449 or NCU09892.
- ATP + H+ + L-serine + tRNAser => AMP + L-seryl-tRNAser + diphosphate in the cytosol. SERINE--TRNA-LIGASE-RXN, encoded by NCU01443 or NCU09594.
- ATP + H+ + L-threonine + tRNAthr => AMP + L-threonyl-tRNAthr + diphosphate in the cytosol. THREONINE--TRNA-LIGASE-RXN, encoded by NCU02380 or NCU03129.
- ATP + H+ + L-tryptophan + tRNAtrp => AMP + L-tryptophanyl-tRNAtrp + diphosphate in the cytosol. TRYPTOPHAN--TRNA-LIGASE-RXN, encoded by trp-5 [NCU06722].
- ATP + H+ + L-tyrosine + tRNAtyr => AMP + L-tyrosyl-tRNAtyr + diphosphate in the cytosol. TYROSINE--TRNA-LIGASE-RXN, encoded by NCU07755 or cyt-18 [NCU03030].
- ATP + H+ + L-valine + tRNAval => AMP + L-valyl-tRNAval + diphosphate in the cytosol. VALINE--TRNA-LIGASE-RXN, encoded by cyt-20 [NCU01965].
- 48 ATP + 0.35 Carbohydrates-bm + 0.01 Deoxynucleotides-bm + FADH2 + 0.1082 Lipids-bm + 0.46 POLYPEPTIDE-bm + 0.06 Ribonucleotides-bm + 0.00335 SPHINGOLIPIDS-bm + 0.0084 Secondary-Metabolites-bm + 48 H2O => 48 ADP + FAD + 48 phosphate in the cytosol. FullBiomassComposition, no gene assigned.
- 48 ATP + 0.35 Carbohydrates-bm + 0.01 Deoxynucleotides-bm + FADH2 + 0.1116 Lipids-bm + 0.46 POLYPEPTIDE-bm + 0.06 Ribonucleotides-bm + 0.0084 Sterols-bm + 48 H2O => 48 ADP + FAD + 48 phosphate in the cytosol. biomass, no gene assigned.
- phosphoryl-choline + H2O => choline + phosphate in the cytosol. RXN-5647, no gene assigned.
- choline + NAD+ <=> betaine aldehyde + NADH + H+ in the cytosol. RXN-6021, encoded by adh-1 [NCU01754] or adh-1 [NCU01754] or NCU06652 or NCU02476.
- acetylcholine + H2O <=> acetate + choline + H+ in the cytosol. ACETYLCHOLINESTERASE-RXN, encoded by NCU08752.
- acetate + ATP + CoA => acetyl-CoA + AMP + diphosphate in the cytosol. ACETATE--COA-LIGASE-RXN, encoded by acu-5 [NCU06836].
- acetyl-CoA + 7 malonyl-CoA + 7 NADH + 7 NADPH + 21 H+ => 7 CO2 + 7 CoA + 7 NAD+ + 7 NADP+ + palmitoyl-CoA + 7 H2O in the cytosol. FATTY-ACYL-COA-SYNTHASE-RXN, no gene assigned.
- 1-linoleneoyl-2-lyso-phosphatidate + palmitoyl-CoA => CoA + 1-18:3-2-16:0-phosphatidate in the cytosol. RXN2T-285, encoded by NCU00168 or NCU07741 or NCU06194.
- 1-18:3-2-16:0-phosphatidate + 1-20:0-2-18:0-diacylglycerol <=> 1-linoleneoyl-2-lyso-phosphatidate + 1-16:0-2-18:0-3-20:0-triacylglycerol in the cytosol. RXN2T-356, encoded by NCU02416.
- 1-linoleneoyl-2-lyso-phosphatidate + stearoyl-CoA => CoA + 1-18:0-2-18:3-phosphatidate in the cytosol. RXN2T-301, encoded by NCU00168 or NCU07741 or NCU06194.
- 1-18:0-2-18:3-phosphatidate + 1-20:0-2-18:0-diacylglycerol <=> 1-arachadoylglycerol 3-phosphate + 1-18:0-2-18:1-3-18:2-triacylglycerol in the cytosol. RXN2T-354, encoded by NCU02416.
- 1-18:2-2-18:3-phosphatidate + 1-20:0-2-18:0-diacylglycerol <=> 1-arachadoylglycerol 3-phosphate + 1-18:0-2-18:2-3-18:3-triacylglycerol in the cytosol. RXN2T-351, encoded by NCU02416.
- 1-18:3-2-18:2-diacylglycerol + 1-20:0-2-18:0-phosphatidate <=> 1-arachadoylglycerol 3-phosphate + 1-18:0-2-18:2-3-18:3-triacylglycerol in the cytosol. RXN2T-401, encoded by NCU02416.
- 1-18:3-2-18:1-diacylglycerol + 1-20:0-2-18:0-phosphatidate <=> 1-arachadoylglycerol 3-phosphate + 1-18:0-2-18:1-3-18:3-triacylglycerol in the cytosol. RXN2T-386, encoded by NCU02416.
- 1-18:0-2-20:4-phosphatidate + 1-18:0-2-18:1-diacylglycerol <=> 1-arachadoylglycerol 3-phosphate + 1-18:0-2-18:1-3-18:3-triacylglycerol in the cytosol. RXN2T-394, encoded by NCU02416.
- 1-18:1-2-18:1-phosphatidate + 1-18:0-2-18:1-diacylglycerol <=> 1-16:0-2-18:1-3-18:2-triacylglycerol + 1-arachadoylglycerol 3-phosphate in the cytosol. RXN2T-393, encoded by NCU02416.
- 1-18:1-2-18:1-phosphatidylethanolamine + 1-16:0-2-18:1-diacylglycerol <=> 1-16:0-lysophosphatidylcholine + 1-16:0-2-18:1-3-18:2-triacylglycerol in the cytosol. RXN2T-441, encoded by NCU02416.
- 1-16:0-2-18:3-phosphatidylcholine + 1-16:0-2-18:1-diacylglycerol <=> 1-16:0-lysophosphatidylcholine + 1-16:0-2-18:1-3-18:3-triacylglycerol in the cytosol. RXN2T-423, encoded by NCU02416.
- 1-16:0-2-16:0-phosphatidylcholine + 1-20:0-2-18:0-diacylglycerol <=> 1-16:0-lysophosphatidylcholine + 1-16:0-2-18:0-3-20:0-triacylglycerol in the cytosol. RXN2T-349, encoded by NCU02416.
- 1-20:0-2-18:0-diacylglycerol + phosphatidylcholine <=> 1-16:0-lysophosphatidylcholine + 1-16:0-2-18:0-3-24:0-triacylglycerol in the cytosol. RXN2T-350, encoded by NCU02416.
- 1-16:0-2-18:2-phosphatidylcholine + 1-16:0-2-18:1-diacylglycerol <=> 1-16:0-lysophosphatidylcholine + 1-16:0-2-18:1-3-18:2-triacylglycerol in the cytosol. RXN2T-424, encoded by NCU02416.
- 1-16:0-2-18:1-3-18:2-triacylglycerol + H2O => 1-16:0-2-18:1-diacylglycerol + linoleate + H+ in the cytosol. RXN2T-227, encoded by NCU03325 or NCU10506 or NCU00761.
- 1-18:3-2-18:2-phosphatidylcholine + 1-16:0-2-18:1-diacylglycerol <=> 1-18:3-lysophosphatidylcholine + 1-16:0-2-18:1-3-18:2-triacylglycerol in the cytosol. RXN2T-412, encoded by NCU02416.
- 1-20:1-2-18:2-phosphatidylcholine + 1-20:0-2-18:0-diacylglycerol <=> 1-18:3-lysophosphatidylcholine + 1-16:0-2-18:0-3-24:0-triacylglycerol in the cytosol. RXN2T-343, encoded by NCU02416.
- 1-18:1-2-18:1-phosphatidylethanolamine + 1-18:3-2-18:2-diacylglycerol <=> 1-18:3-lysophosphatidylcholine + 1-16:0-2-18:1-3-18:3-triacylglycerol in the cytosol. RXN2T-408, encoded by NCU02416.
- 1-20:0-2-18:3-phosphatidylcholine + 1-20:0-2-18:0-diacylglycerol <=> 1-18:3-lysophosphatidylcholine + 1-16:0-2-18:0-3-24:0-triacylglycerol in the cytosol. RXN2T-342, encoded by NCU02416.
- 1-18:2-2-18:3-phosphatidylcholine + 1-16:0-2-18:1-diacylglycerol <=> 1-18:3-lysophosphatidylcholine + 1-16:0-2-18:1-3-18:2-triacylglycerol in the cytosol. RXN2T-410, encoded by NCU02416.
- 1-22:1-2-18:1-phosphatidylcholine + 1-18:0-2-18:1-diacylglycerol <=> 1-18:3-lysophosphatidylcholine + 1-16:0-2-18:0-3-24:0-triacylglycerol in the cytosol. RXN2T-390, encoded by NCU02416.
- 1-22:0-2-18:2-phosphatidylcholine + 1-18:0-2-18:1-diacylglycerol <=> 1-18:3-lysophosphatidylcholine + 1-16:0-2-18:0-3-24:0-triacylglycerol in the cytosol. RXN2T-389, encoded by NCU02416.
- 1-16:0-2-18:3-phosphatidylcholine + 1-20:0-2-18:0-diacylglycerol <=> 1-18:3-lysophosphatidylcholine + 1-16:0-2-18:0-3-20:0-triacylglycerol in the cytosol. RXN2T-346, encoded by NCU02416.
- 1-16:0-2-18:2-phosphatidylcholine + 1-18:3-2-18:2-diacylglycerol <=> 1-18:3-lysophosphatidylcholine + 1-16:0-2-18:1-3-18:3-triacylglycerol in the cytosol. RXN2T-395, encoded by NCU02416.
- 1-16:0-2-18:1-phosphatidylcholine + 1-18:3-2-18:2-diacylglycerol <=> 1-18:3-lysophosphatidylcholine + 1-16:0-2-18:1-3-18:2-triacylglycerol in the cytosol. RXN2T-396, encoded by NCU02416.
- 1-18:3-2-18:3-phosphatidylcholine + 1-16:0-2-18:1-diacylglycerol <=> 1-18:3-lysophosphatidylcholine + 1-16:0-2-18:1-3-18:3-triacylglycerol in the cytosol. RXN2T-409, encoded by NCU02416.
- 1-16:0-2-18:1-phosphatidate + 1-18:3-2-18:2-diacylglycerol <=> 1-16:0-2-18:1-3-18:3-triacylglycerol + 1-linoleyl-2-lyso-phosphatidate in the cytosol. RXN2T-400, encoded by NCU02416.
- 1-16:0-2-18:1-3-18:3-triacylglycerol + H2O => 1-16:0-2-18:2-diacylglycerol + linoleate + H+ in the cytosol. RXN2T-229, encoded by NCU03325 or NCU10506 or NCU00761.
- 1-18:0-2-20:4-phosphatidate + 1-16:0-2-18:2-diacylglycerol <=> 1-linoleyl-2-lyso-phosphatidate + 1-18:0-2-18:1-3-18:2-triacylglycerol in the cytosol. RXN2T-385, encoded by NCU02416.
- 1-linoleyl-2-lyso-phosphatidate + oleoyl-CoA => CoA + 1-18:1-2-18:2-phosphatidate in the cytosol. RXN2T-306, encoded by NCU00168 or NCU07741 or NCU06194.
- 1-18:1-2-18:2-phosphatidate + 1-20:0-2-18:0-diacylglycerol <=> 1-arachadoylglycerol 3-phosphate + 1-18:0-2-18:1-3-18:2-triacylglycerol in the cytosol. RXN2T-353, encoded by NCU02416.
- 1-18:0-2-18:3-phosphatidate + 1-18:0-2-18:1-diacylglycerol <=> 1-16:0-2-18:1-3-18:3-triacylglycerol + 1-arachadoylglycerol 3-phosphate in the cytosol. RXN2T-392, encoded by NCU02416.
- 1-18:2-2-18:3-phosphatidylcholine + 1-16:0-2-18:1-diacylglycerol <=> 1-18:2-lysophosphatidylcholine + 1-16:0-2-18:1-3-18:3-triacylglycerol in the cytosol. RXN2T-411, encoded by NCU02416.
- 1-18:1-2-18:1-phosphatidylethanolamine + 1-20:0-2-18:0-diacylglycerol <=> 1-18:2-lysophosphatidylcholine + 1-16:0-2-18:0-3-20:0-triacylglycerol in the cytosol. RXN2T-374, encoded by NCU02416.
- 1-18:3-2-18:1-phosphatidylcholine + 1-16:0-2-18:1-diacylglycerol <=> 1-18:2-lysophosphatidylcholine + 1-16:0-2-18:1-3-18:2-triacylglycerol in the cytosol. RXN2T-416, encoded by NCU02416.
- 1-18:3-2-18:2-phosphatidylcholine + 1-16:0-2-18:1-diacylglycerol <=> 1-18:2-lysophosphatidylcholine + 1-16:0-2-18:1-3-18:3-triacylglycerol in the cytosol. RXN2T-413, encoded by NCU02416.
- 1-18:1-2-18:3-phosphatidylcholine + 1-16:0-2-18:1-diacylglycerol <=> 1-18:2-lysophosphatidylcholine + 1-16:0-2-18:1-3-18:2-triacylglycerol in the cytosol. RXN2T-414, encoded by NCU02416.
- 1-16:0-2-18:1-phosphatidylcholine + 1-18:3-2-18:2-diacylglycerol <=> 1-18:2-lysophosphatidylcholine + 1-16:0-2-18:1-3-18:3-triacylglycerol in the cytosol. RXN2T-397, encoded by NCU02416.
- 1-18:2-2-18:3-phosphatidylethanolamine + 1-20:0-2-18:0-diacylglycerol <=> 1-18:2-lysophosphatidylcholine + 1-18:0-2-18:1-3-18:2-triacylglycerol in the cytosol. RXN2T-372, encoded by NCU02416.
- 1-18:2-2-18:2-sn-glycerol-3-phosphocholine + 1-16:0-2-18:1-diacylglycerol <=> 1-18:2-lysophosphatidylcholine + 1-16:0-2-18:1-3-18:2-triacylglycerol in the cytosol. RXN2T-418, encoded by NCU02416.
- 1-20:0-2-18:2-phosphatidylcholine + 1-20:0-2-18:0-diacylglycerol <=> 1-18:2-lysophosphatidylcholine + 1-16:0-2-18:0-3-24:0-triacylglycerol in the cytosol. RXN2T-344, encoded by NCU02416.
- 1-16:0-2-18:2-phosphatidylcholine + 1-20:0-2-18:0-diacylglycerol <=> 1-18:2-lysophosphatidylcholine + 1-16:0-2-18:0-3-20:0-triacylglycerol in the cytosol. RXN2T-347, encoded by NCU02416.
- 1-18:2-2-16:0-phosphatidylglycerol + 1-20:0-2-18:0-diacylglycerol <=> 1-18:2-lysophosphatidylglycerol + 1-16:0-2-18:0-3-20:0-triacylglycerol in the cytosol. RXN2T-367, encoded by NCU02416.
- 1-18:1-2-trans-16:1-phosphatidylglycerol + 1-20:0-2-18:0-diacylglycerol <=> 1-18:2-lysophosphatidylglycerol + 1-16:0-2-18:0-3-20:0-triacylglycerol in the cytosol. RXN2T-368, encoded by NCU02416.
- 1-18:0-2-16:0-phosphatidylglycerol + 1-18:3-2-18:2-diacylglycerol <=> 1-18:2-lysophosphatidylglycerol + 1-16:0-2-18:1-3-18:2-triacylglycerol in the cytosol. RXN2T-406, encoded by NCU02416.
- 1-18:1-2-16:0-phosphatidylglycerol + 1-18:3-2-18:2-diacylglycerol <=> 1-18:2-lysophosphatidylglycerol + 1-16:0-2-18:1-3-18:3-triacylglycerol in the cytosol. RXN2T-405, encoded by NCU02416.
- 1-18:1-2-18:3-phosphatidate + 1-16:0-2-18:1-diacylglycerol <=> 1-16:0-2-18:1-3-18:3-triacylglycerol + 1-oleyl-2-lyso-phosphatidate in the cytosol. RXN2T-429, encoded by NCU02416.
- 1-16:0-2-18:1-3-18:3-triacylglycerol + H2O => 1-16:0-2-18:1-diacylglycerol + alpha-linolenate + H+ in the cytosol. RXN2T-231, encoded by NCU03325 or NCU10506 or NCU00761.
- 1-18:0-2-20:4-phosphatidate + 1-16:0-2-18:1-diacylglycerol <=> 1-18:0-2-18:1-3-18:2-triacylglycerol + 1-oleyl-2-lyso-phosphatidate in the cytosol. RXN2T-439, encoded by NCU02416.
- 1-16:1-2-18:3-phosphatidylcholine + 1-20:0-2-18:0-diacylglycerol <=> 1-18:1-lysophosphatidylcholine + 1-18:0-2-18:1-3-18:2-triacylglycerol in the cytosol. RXN2T-345, encoded by NCU02416.
- 1-16:0-2-18:1-phosphatidylcholine + 1-20:0-2-18:0-diacylglycerol <=> 1-18:1-lysophosphatidylcholine + 1-16:0-2-18:0-3-20:0-triacylglycerol in the cytosol. RXN2T-348, encoded by NCU02416.
- 1-18:0-2-18:3-phosphatidylcholine + 1-16:0-2-18:1-diacylglycerol <=> 1-18:1-lysophosphatidylcholine + 1-16:0-2-18:1-3-18:2-triacylglycerol in the cytosol. RXN2T-420, encoded by NCU02416.
- 1-18:2-2-18:2-phosphatidylethanolamine + 1-20:0-2-18:0-diacylglycerol <=> 1-18:1-lysophosphatidylcholine + 1-18:0-2-18:1-3-18:2-triacylglycerol in the cytosol. RXN2T-373, encoded by NCU02416.
- 1-18:1-2-18:3-phosphatidylcholine + 1-16:0-2-18:1-diacylglycerol <=> 1-18:1-lysophosphatidylcholine + 1-16:0-2-18:1-3-18:3-triacylglycerol in the cytosol. RXN2T-415, encoded by NCU02416.
- 1-18:2-2-18:2-sn-glycerol-3-phosphocholine + 1-16:0-2-18:1-diacylglycerol <=> 1-18:1-lysophosphatidylcholine + 1-16:0-2-18:1-3-18:3-triacylglycerol in the cytosol. RXN2T-419, encoded by NCU02416.
- 1-18:2-2-18:3-phosphatidylethanolamine + 1-20:0-2-18:0-diacylglycerol <=> 1-18:1-lysophosphatidylcholine + 1-18:0-2-18:1-3-18:3-triacylglycerol in the cytosol. RXN2T-371, encoded by NCU02416.
- 1-18:1-2-18:2-phosphatidylcholine + 1-16:0-2-18:1-diacylglycerol <=> 1-18:1-lysophosphatidylcholine + 1-16:0-2-18:1-3-18:2-triacylglycerol in the cytosol. RXN2T-421, encoded by NCU02416.
- 1-18:3-2-18:1-phosphatidylcholine + 1-16:0-2-18:1-diacylglycerol <=> 1-18:1-lysophosphatidylcholine + 1-16:0-2-18:1-3-18:3-triacylglycerol in the cytosol. RXN2T-417, encoded by NCU02416.
- 1-18:2-2-18:1-phosphatidylcholine + 1-16:0-2-18:1-diacylglycerol <=> 1-18:1-lysophosphatidylcholine + 1-16:0-2-18:1-3-18:2-triacylglycerol in the cytosol. RXN2T-422, encoded by NCU02416.
- 1-18:1-2-16:0-phosphatidylglycerol + 1-18:3-2-18:2-diacylglycerol <=> 1-18:3-lysophosphatidylglycerol + 1-16:0-2-18:1-3-18:2-triacylglycerol in the cytosol. RXN2T-404, encoded by NCU02416.
- 1-18:2-2-trans-16:1-phosphatidylglycerol + 1-20:0-2-18:0-diacylglycerol <=> 1-18:3-lysophosphatidylglycerol + 1-16:0-2-18:0-3-20:0-triacylglycerol in the cytosol. RXN2T-366, encoded by NCU02416.
- 1-18:2-2-16:0-phosphatidylglycerol + 1-18:3-2-18:2-diacylglycerol <=> 1-18:3-lysophosphatidylglycerol + 1-16:0-2-18:1-3-18:3-triacylglycerol in the cytosol. RXN2T-402, encoded by NCU02416.
- 1-18:3-2-16:0-phosphatidylglycerol + 1-20:0-2-18:0-diacylglycerol <=> 1-18:3-lysophosphatidylglycerol + 1-16:0-2-18:0-3-20:0-triacylglycerol in the cytosol. RXN2T-365, encoded by NCU02416.
- 1-18:1-2-trans-16:1-phosphatidylglycerol + 1-18:3-2-18:2-diacylglycerol <=> 1-18:3-lysophosphatidylglycerol + 1-16:0-2-18:1-3-18:3-triacylglycerol in the cytosol. RXN2T-403, encoded by NCU02416.
- 1-18:0-2-20:4-phosphatidate + 1-16:0-2-18:1-diacylglycerol <=> 1-16:0-2-18:1-3-18:3-triacylglycerol + 1-arachadoylglycerol 3-phosphate in the cytosol. RXN2T-440, encoded by NCU02416.
- 1-16:0-2-18:2-phosphatidate + 1-18:3-2-18:2-diacylglycerol <=> 1-16:0-2-18:1-3-18:3-triacylglycerol + 1-linoleneoyl-2-lyso-phosphatidate in the cytosol. RXN2T-398, encoded by NCU02416.
- 1-16:0-2-18:1-3-18:3-triacylglycerol + H2O => 1-18:3-2-16:0-diacylglycerol + oleate + H+ in the cytosol. RXN2T-228, encoded by NCU03325 or NCU10506 or NCU00761.
- 1-18:3-2-16:0-diacylglycerol + stearoyl-CoA => CoA + 1-16:0-2-18:1-3-18:2-triacylglycerol in the cytosol. RXN2T-318, encoded by NCU02665.
- 1-16:0-2-18:1-phosphatidate + 1-18:3-2-18:2-diacylglycerol <=> 1-16:0-2-18:1-3-18:2-triacylglycerol + 1-linoleneoyl-2-lyso-phosphatidate in the cytosol. RXN2T-399, encoded by NCU02416.
- 1-18:1-2-18:1-phosphatidate + 1-16:0-2-18:1-diacylglycerol <=> 1-16:0-2-18:1-3-18:2-triacylglycerol + 1-stearoylglycerol 3-phosphate in the cytosol. RXN2T-434, encoded by NCU02416.
- 1-18:1-2-18:3-phosphatidate + 1-16:0-2-18:1-diacylglycerol <=> 1-16:0-2-18:1-3-18:2-triacylglycerol + 1-linoleyl-2-lyso-phosphatidate in the cytosol. RXN2T-428, encoded by NCU02416.
- 1-16:0-2-18:1-3-18:2-triacylglycerol + H2O => 1-18:3-2-18:0-diacylglycerol + palmitate + H+ in the cytosol. RXN2T-223, encoded by NCU03325 or NCU10506 or NCU00761.
- 1-18:3-2-18:0-diacylglycerol + oleoyl-CoA => CoA + 1-18:0-2-18:1-3-18:3-triacylglycerol in the cytosol. RXN2T-336, encoded by NCU02665.
- 1-18:0-2-20:4-phosphatidate + 1-16:0-2-18:2-diacylglycerol <=> 1-18:0-2-18:1-3-18:3-triacylglycerol + 1-oleyl-2-lyso-phosphatidate in the cytosol. RXN2T-384, encoded by NCU02416.
- 1-18:0-2-20:4-phosphatidate + 1-16:0-2-18:1-diacylglycerol <=> 1-stearoylglycerol 3-phosphate + 1-18:0-2-18:1-3-18:3-triacylglycerol in the cytosol. RXN2T-438, encoded by NCU02416.
- 1-18:0-2-20:4-phosphatidate + 1-16:0-2-18:0-diacylglycerol <=> 1-stearoylglycerol 3-phosphate + 1-18:0-2-18:1-3-18:2-triacylglycerol in the cytosol. RXN2T-380, encoded by NCU02416.
- 1-16:0-2-18:0-phosphatidate + 1-20:0-2-18:0-diacylglycerol <=> 1-stearoylglycerol 3-phosphate + 1-16:0-2-18:0-3-20:0-triacylglycerol in the cytosol. RXN2T-362, encoded by NCU02416.
- 1-20:0-2-18:0-diacylglycerol + 1-20:0-2-18:0-phosphatidate <=> 1-stearoylglycerol 3-phosphate + 1-16:0-2-18:0-3-24:0-triacylglycerol in the cytosol. RXN2T-361, encoded by NCU02416.
- 1-18:3-2-16:0-phosphatidate + 1-20:0-2-18:0-diacylglycerol <=> 1-stearoylglycerol 3-phosphate + 1-18:0-2-18:1-3-18:2-triacylglycerol in the cytosol. RXN2T-355, encoded by NCU02416.
- 1-18:0-2-20:4-phosphatidate + 1-16:0-2-18:2-diacylglycerol <=> 1-stearoylglycerol 3-phosphate + 1-18:0-2-18:2-3-18:3-triacylglycerol in the cytosol. RXN2T-383, encoded by NCU02416.
- 1-18:1-2-18:2-phosphatidate + 1-16:0-2-18:1-diacylglycerol <=> 1-16:0-2-18:1-3-18:3-triacylglycerol + 1-stearoylglycerol 3-phosphate in the cytosol. RXN2T-431, encoded by NCU02416.
- 1-16:0-2-18:1-3-18:3-triacylglycerol + H2O => 1-18:3-2-18:1-diacylglycerol + palmitate + H+ in the cytosol. RXN2T-230, encoded by NCU03325 or NCU10506 or NCU00761.
- 1-18:3-2-18:1-diacylglycerol + H2O => mono-olein + alpha-linolenate + H+ in the cytosol. RXN2T-246, no gene assigned.
- mono-olein + H2O => glycerol + oleate + H+ in the cytosol. RXN2T-263, encoded by NCU06700.
- ATP + glycerol => ADP + sn-glycerol-3-phosphate + H+ in the cytosol. GLYCEROL-KIN-RXN, encoded by NCU06005.
- sn-glycerol-3-phosphate + oleoyl-CoA => CoA + 1-oleyl-2-lyso-phosphatidate in the cytosol. RXN2T-313, encoded by NCU05985 or NCU11282.
- 1-oleyl-2-lyso-phosphatidate + palmitoyl-CoA => CoA + 1-16:0-2-18:1-phosphatidate in the cytosol. RXN2T-284, encoded by NCU00168 or NCU07741 or NCU06194.
- 1-16:0-2-18:1-phosphatidate + CTP + H+ => 1-16:0-2-18:1-CDP-diacylglycerol + diphosphate in the cytosol. RXN2T-271, encoded by NCU09643 or NCU03771 or NCU03381.
- 1-16:0-2-18:1-CDP-diacylglycerol + sn-glycerol-3-phosphate => CMP + phosphatidylglycerophosphate (hexadecanoyl-oleoyl, C16:0-C18:1) + H+ in the cytosol. RXN2T-267, encoded by NCU01141.
- phosphatidylglycerophosphate (hexadecanoyl-oleoyl, C16:0-C18:1) + H2O => 1-18:1-2-16:0-phosphatidylglycerol + phosphate in the cytosol. RXN2T-193, encoded by NCU01371.
- 1-18:1-2-16:0-phosphatidylglycerol + 1-20:0-2-18:0-diacylglycerol <=> 1-18:1-lysophosphatidylglycerol + 1-16:0-2-18:0-3-20:0-triacylglycerol in the cytosol. RXN2T-369, encoded by NCU02416.
- 1-18:3-2-trans-16:1-phosphatidylglycerol + 1-20:0-2-18:0-diacylglycerol <=> 1-18:1-lysophosphatidylglycerol + 1-18:0-2-18:1-3-18:2-triacylglycerol in the cytosol. RXN2T-364, encoded by NCU02416.
- phosphatidylglycerol (dihexadec-9-enoyl, n-C16:1) + 1-20:0-2-18:0-diacylglycerol <=> 1-18:1-lysophosphatidylglycerol + 1-16:0-2-18:0-3-18:1-triacylglycerol in the cytosol. RXN2T-370, encoded by NCU02416.
- 1-18:0-2-16:0-phosphatidylglycerol + 1-18:3-2-18:2-diacylglycerol <=> 1-18:1-lysophosphatidylglycerol + 1-16:0-2-18:1-3-18:3-triacylglycerol in the cytosol. RXN2T-407, encoded by NCU02416.
- 1-18:1-2-18:2-phosphatidate + 1-18:0-2-18:1-diacylglycerol <=> 1-16:0-2-18:1-3-18:3-triacylglycerol + 1-arachadoylglycerol 3-phosphate in the cytosol. RXN2T-391, encoded by NCU02416.
- 1-18:2-2-18:3-phosphatidate + 1-16:0-2-18:1-diacylglycerol <=> 1-16:0-2-18:1-3-18:3-triacylglycerol + 1-linoleyl-2-lyso-phosphatidate in the cytosol. RXN2T-427, encoded by NCU02416.
- 1-18:3-2-16:0-phosphatidate + 1-16:0-2-18:1-diacylglycerol <=> 1-palmitoylglycerol 3-phosphate + 1-16:0-2-18:1-3-18:3-triacylglycerol in the cytosol. RXN2T-435, encoded by NCU02416.
- 1-palmitoylglycerol 3-phosphate + oleoyl-CoA => CoA + 1-16:0-2-18:1-phosphatidate in the cytosol. RXN2T-299, encoded by NCU00168 or NCU07741 or NCU06194.
- 1-16:0-2-18:1-phosphatidate + 1-20:0-2-18:0-diacylglycerol <=> 1-arachadoylglycerol 3-phosphate + 1-16:0-2-18:0-3-18:1-triacylglycerol in the cytosol. RXN2T-359, encoded by NCU02416.
- linoleneoyl-CoA + 1-arachadoylglycerol 3-phosphate => CoA + 1-18:0-2-20:4-phosphatidate in the cytosol. RXN2T-289, encoded by NCU00168 or NCU07741 or NCU06194.
- 1-18:0-2-20:4-phosphatidate + 1-20:0-2-18:0-diacylglycerol <=> 1-linoleneoyl-2-lyso-phosphatidate + 1-16:0-2-18:0-3-24:0-triacylglycerol in the cytosol. RXN2T-363, encoded by NCU02416.
- linoleneoyl-CoA + 1-linoleneoyl-2-lyso-phosphatidate => CoA + 1-18:3-2-18:3-phosphatidate in the cytosol. RXN2T-290, encoded by NCU00168 or NCU07741 or NCU06194.
- 1-18:3-2-18:3-phosphatidate + 1-16:0-2-18:1-diacylglycerol <=> 1-16:0-2-18:1-3-18:3-triacylglycerol + 1-linoleneoyl-2-lyso-phosphatidate in the cytosol. RXN2T-425, encoded by NCU02416.
- 1-18:1-2-18:1-phosphatidate + 1-18:1-2-18:1-diacylglycerol <=> 1-16:0-2-18:1-3-18:3-triacylglycerol + 1-arachadoylglycerol 3-phosphate in the cytosol. RXN2T-387, encoded by NCU02416.
- 1-18:0-2-18:3-phosphatidate + 1-16:0-2-18:1-diacylglycerol <=> 1-16:0-2-18:1-3-18:3-triacylglycerol + 1-stearoylglycerol 3-phosphate in the cytosol. RXN2T-433, encoded by NCU02416.
- linoleneoyl-CoA + 1-stearoylglycerol 3-phosphate => CoA + 1-18:0-2-18:3-phosphatidate in the cytosol. RXN2T-303, encoded by NCU00168 or NCU07741 or NCU06194.
- 1-18:0-2-18:3-phosphatidate + 1-16:0-2-18:1-diacylglycerol <=> 1-16:0-2-18:1-3-18:2-triacylglycerol + 1-oleyl-2-lyso-phosphatidate in the cytosol. RXN2T-432, encoded by NCU02416.
- 1-16:0-2-18:1-3-18:2-triacylglycerol + H2O => 1-16:0-2-18:2-diacylglycerol + oleate + H+ in the cytosol. RXN2T-226, encoded by NCU03325 or NCU10506 or NCU00761.
- linoleoyl-CoA + 1-16:0-2-18:2-diacylglycerol => CoA + 1-16:0-2-18:1-3-18:3-triacylglycerol in the cytosol. RXN2T-332, encoded by NCU02665.
- 1-16:0-2-18:2-diacylglycerol + H2O => glycerol 1-palmitate + linoleate + H+ in the cytosol. RXN2T-244, no gene assigned.
- glycerol 1-palmitate + H2O => glycerol + palmitate + H+ in the cytosol. RXN2T-262, encoded by NCU06700.
- glycerol + NADP+ <=> D-glyceraldehyde + NADPH + H+ in the cytosol. GLYCEROL-DEHYDROGENASE-NADP+-RXN, encoded by gcy-1 [NCU04923].
- fructose-1-phosphate <=> dihydroxyacetone phosphate + D-glyceraldehyde in the cytosol. RXN-8631, encoded by fba [NCU07807] or NCU04401.
- fructose-1,6-bisphosphate <=> dihydroxyacetone phosphate + D-glyceraldehyde-3-phosphate in the cytosol. F16ALDOLASE-RXN, encoded by fba [NCU07807].
- dihydroxyacetone phosphate + NADPH + H+ => sn-glycerol-3-phosphate + NADP+ in the cytosol. RXN2T-491, encoded by NCU00742.
- sn-glycerol-3-phosphate + ubiquinone-9 => ubiquinol-9 + dihydroxyacetone phosphate in the cytosol. RXN2T-496, encoded by NCU05454.
- dihydroxyacetone phosphate <=> D-glyceraldehyde-3-phosphate in the cytosol. TRIOSEPISOMERIZATION-RXN, encoded by NCU10106 or NCU07550 or NCU07550.
- D-glyceraldehyde-3-phosphate + NAD+ + phosphate <=> 1,3-diphosphateglycerate + NADH + H+ in the cytosol. GAPOXNPHOSPHN-RXN, encoded by gpd-1 [NCU01528].
- ATP + 3-phospho-D-glycerate <=> ADP + 1,3-diphosphateglycerate in the cytosol. PHOSGLYPHOS-RXN, encoded by pgk [NCU07914] and pgk [NCU07914].
- 2-deoxy-alpha-D-ribose 5-phosphate <=> acetaldehyde + D-glyceraldehyde-3-phosphate in the cytosol. RXN2T-138, encoded by NCU07944 or NCU00597.
- acetaldehyde + NADP+ + H2O => acetate + NADPH + 2 H+ in the cytosol. RXN0-3962, encoded by NCU03415.
- O-acetyl-L-serine + thiosulfate <=> acetate + H+ + S-sulfo-L-cysteine in the cytosol. SULFOCYS-RXN, encoded by cys-17 [NCU06452] or cys-12 [NCU02564].
- ethanol + NAD+ <=> acetaldehyde + NADH + H+ in the cytosol. ALCOHOL-DEHYDROG-RXN, encoded by adh-1 [NCU01754] or adh-1 [NCU01754] or NCU06652 or NCU02476.
- acetaldehyde + NAD+ + H2O => acetate + NADH + 2 H+ in the cytosol. RXN66-3, encoded by NCU00378 or NCU03415 or NCU07053.
- L-allo-threonine <=> acetaldehyde + glycine in the cytosol. LTAA-RXN, encoded by thr-5 [NCU00944].
- L-arginine + L-asparagine + L-cysteine + L-glutamine + L-glutamate + glycine + L-histidine + L-isoleucine + L-alanine + L-aspartate + L-leucine + L-lysine + L-methionine + L-phenylalanine + L-proline + L-serine + L-threonine + L-tryptophan + L-tyrosine + L-valine <=> an oxidized thioredoxin in the cytosol. RXN2T-77, no gene assigned.
- NADPH + an oxidized thioredoxin + H+ => NADP+ + a reduced thioredoxin in the cytosol. THIOREDOXIN-REDUCT-NADPH-RXN, encoded by cys-9 [NCU08352].
- CDP + a reduced thioredoxin => dCDP + an oxidized thioredoxin + H2O in the cytosol. CDPREDUCT-RXN, encoded by NCU07887 and un-24 [NCU03539].
- dCDP + H2O <=> dCMP + H+ + phosphate in the cytosol. RXN2T-150, encoded by NCU08027.
- dCMP + H2O => ammonia + dUMP in the cytosol. DCMP-DEAMINASE-RXN, encoded by NCU06673.
- dUMP + 5,10-methylene-THF => 7,8-dihydrofolate + H+ + dTMP in the cytosol. THYMIDYLATESYN-RXN, encoded by NCU10053.
- 7,8-dihydrofolate + NADPH => NADP+ + tetrahydrofolate in the cytosol. DIHYDROFOLATEREDUCT-RXN, encoded by NCU16651.
- N-formimino-glycine + 2 H+ + tetrahydrofolate => 5-formiminotetrahydrofolate + glycine in the cytosol. GLYCINE-FORMIMINOTRANSFERASE-RXN, no gene assigned.